Ubiquinone and other terpenoid-quinone biosynthesis - Clostridium acetobutylicum DSM 1731
KEGG pathway cae00130
Organism: Clostridium acetobutylicum DSM 1731 (Prokaryotes > Bacteria > Clostridia > Clostridium)
Derived from the reference map by orthology, which does not show that the pathway is active here.
Class: Metabolism > Metabolism of cofactors and vitamins

[Reactions]
Phylloquinone => Phylloquinol. Phylloquinone + NADH + H+ <=> Phylloquinol + NAD+ (R03816, EC 1.6.5.2). Catalysed by NAD(P)H dehydrogenase (quinone): ycaK (SMB_G0018).
Menaquinone => Menaquinol. Menaquinone + H+ + NADH <=> Menaquinol + NAD+ (R02964, EC 1.6.5.2). Catalysed by NAD(P)H dehydrogenase (quinone): ycaK.
